Carbohydrate Metabolism in an organism or community that the file does not name
Subsystem of SRR9222462.asm1 (Gibbons-Lab/2021_microbiome_course_data), a genome-scale metabolic model of an organism or community that the file does not name. It holds 11 reactions and 6 genes.
The model file names no subsystems; reactions are grouped by the subsystem or pathway that their identifiers have in BiGG, VMH, KEGG or MetaCyc, so a group may be only a fragment of its pathway.

1. 6-phospho-beta-galactosidase
   H2O + Lactose-6-phosphate <=> D-Galactose 6-phosphate + Beta-D-Glucose  (cytosol)
   Genes: k141_50_36

2. ATP D-glucose 6-phosphotransferase
   ATP + Beta-D-Glucose => ADP + Beta D glucose 6 phosphate + H+  (cytosol)
   Genes: k141_154_9

3. Alpha-D-Glucose 1-epimerase
   D-Glucose <=> Beta-D-Glucose  (cytosol)
   Genes: k141_106_81

4. Arbutin 6-phosphate glucohydrolase
   Arbutin 6-phosphate + H2O => Beta D glucose 6 phosphate + Hydroquinone  (cytosol)
   Genes: k141_50_36

5. N-acetyl-D-mannosamine kinase
   N-Acetyl-D-mannosamine + ATP => N-Acetyl-D-mannosamine 6-phosphate + ADP + H+  (cytosol)
   Genes: k141_2_60

6. Aldose 1-epimerase, EC 5.1.3.3
   Alpha D-glucose <=> D-Glucose  (cytosol)
   Genes: k141_106_81

7. Hexokinase (D-glucose:ATP)
   ATP + D-Glucose => ADP + D-Glucose 6-phosphate + H+  (cytosol)
   Genes: k141_154_9

8. Hexokinase (D-fructose:ATP)
   ATP + D-Fructose => ADP + D-Fructose 6-phosphate + H+  (cytosol)
   Genes: k141_77_5

9. 6-pyruvoyltetrahydropterin synthase
   2-Amino-4-hydroxy-6-(erythro-1,2,3-trihydroxypropyl)dihydropteridine triphosphate <=> 6-Pyruvoyl-5,6,7,8-tetrahydropterin + Inorganic triphosphate  (cytosol)

10. Ribokinase reversible
   ATP + D-Ribose => ADP + Alpha-D-Ribose 5-phosphate + H+  (cytosol)
   Genes: k141_77_5

11. Tagatose-6-phosphate kinase
   ATP + D-Tagatose 6-phosphate => ADP + D-Tagatose 1,6-biphosphate + H+  (cytosol)
   Genes: k141_49_17

Genes: k141_50_36, k141_2_60, k141_154_9, k141_106_81, k141_77_5, k141_49_17